. (ModelSEED/MicrobiomeNotebooks): biotin biosynthesis I
Organism: Bacteroides xylanisolvens
9 reactions and 9 genes.
The model file names no subsystems; reactions are grouped by the subsystem or pathway that their identifiers have in BiGG, VMH, KEGG or MetaCyc, so a group may be only a fragment of its pathway.

- NADPH + H+ + 3-Ketopimeloyl-ACP-methyl-esters <-> NADP + 3-hydroxypimeloyl-ACP-methyl-esters in the cytosol. 3-oxo-pimeloyl-[acp] methyl ester reductase (EC 1.1.1.100), encoded by MCKEEP_01290 or MCKEEP_20755 or MCKEEP_01290 or MCKEEP_00225 or MCKEEP_11830.
- 3-hydroxypimeloyl-ACP-methyl-esters -> H2O + Enoylpimeloyl-ACP-methyl-esters in the cytosol. RXN-11481 (EC 4.2.1.59), encoded by MCKEEP_10315.
- NADPH + H+ + Enoylpimeloyl-ACP-methyl-esters <-> NADP + O-[S-(6-methoxycarbonylhexanoyl)pantetheine-4'-phosphoryl]-L-serine(1-) residue in the cytosol. RXN-11482 (EC 1.3.1.10), encoded by MCKEEP_10255.
- S-Adenosyl-L-methionine + Malonyl-acyl-carrierprotein- <-> S-Adenosyl-homocysteine + Malonyl-acp-methyl-ester in the cytosol. [c0] (EC 2.1.1.197), encoded by MCKEEP_21365.
- Malonyl-acyl-carrierprotein- + Malonyl-acp-methyl-ester <-> CO2 + ACP + 3-Ketoglutaryl-ACP-methyl-ester in the cytosol. 3-oxo-glutaryl-[acp] methyl ester synthase, encoded by MCKEEP_06995.
- NADPH + H+ + 3-Ketoglutaryl-ACP-methyl-ester <-> NADP + 3-Hydroxyglutaryl-ACP-methyl-ester in the cytosol. 3-oxo-glutaryl-[acp] methyl ester reductase (EC 1.1.1.100), encoded by MCKEEP_01290 or MCKEEP_00225 or MCKEEP_11830.
- 3-Hydroxyglutaryl-ACP-methyl-ester -> H2O + Enoylglutaryl-ACP-methyl-esters in the cytosol. RXN-11477 (EC 4.2.1.59), encoded by MCKEEP_10315.
- NADPH + H+ + Enoylglutaryl-ACP-methyl-esters <-> NADP + Glutaryl-ACP-methyl-esters in the cytosol. RXN-11478 (EC 1.3.1.10), encoded by MCKEEP_10255.
- 2 S-Adenosyl-L-methionine + L-Cysteine + Dethiobiotin -> L-Alanine + 2 L-Methionine + BIOT + 2 5'-Deoxyadenosine in the cytosol. biotin synthase (EC 2.8.1.6), encoded by MCKEEP_21350.